Model Exported from COBRA Toolbox (hongzhonglu/yeast_GEM_multi_omics_analysis): Sphingolipid metabolism
Organism: Saccharomyces cerevisiae S288C
79 reactions and 10 genes.

- 3-ketosphinganine + H+ + NADPH -> NADP(+) + sphinganine in the cytoplasm. 3-dehydrosphinganine reductase, encoded by TSC10 [YBR265W]. model.S(602,36) curated (PR #222)
- sphinganine + tetracosanoyl-CoA -> ceramide-1 (C24) + coenzyme A + H+ in the cytoplasm. ceramide-1 synthase (24C), encoded by LAC1 [YKL008C] and LAG1 [YHL003C] and LIP1 [YMR298W].
- ceramide-1 (C24) + H+ + NADPH + oxygen -> ceramide-2' (C24) + H2O + NADP(+) in the cytoplasm. ceramide-1 hydroxylase (24C), encoded by SCS7 [YMR272C].
- lignoceric acid + sphinganine <-> ceramide-1 (C24) + H2O in the cytoplasm. dihydroceramidase, encoded by YDC1 [YPL087W]. model.S(611,297) curated (PR #222)
- hexacosanoyl-CoA + sphinganine -> ceramide-1 (C26) + coenzyme A + H+ in the cytoplasm. ceramide-1 synthase (26C), encoded by LAC1 [YKL008C] and LAG1 [YHL003C] and LIP1 [YMR298W]. MetaNetX ID curated (PR #220) | alternative MetaNetX ID MNXR110315 (PR #220)
- ceramide-1 (C26) + H+ + NADPH + oxygen -> ceramide-2' (C26) + H2O + NADP(+) in the cytoplasm. ceramide-1 hydroxylase (26C), encoded by SCS7 [YMR272C].
- cerotic acid + sphinganine <-> ceramide-1 (C26) + H2O in the cytoplasm. dihydroceramidase, encoded by YDC1 [YPL087W]. model.S(611,298) curated (PR #222)
- ATP + sphinganine -> ADP + H+ + sphinganine 1-phosphate in the cytoplasm. sphingolipid long chain base kinase (sphinganine), encoded by LCB5 [YLR260W] or LCB4 [YOR171C].
- H2O + mannosylinositol phosphorylceramide A (C24) -> ceramide-1 (C24) + mannose-1D-myo-inositol 1-phosphate in the cytoplasm. IPS phospholipase C, encoded by ISC1 [YER019W].
- H2O + mannosylinositol phosphorylceramide A (C26) -> ceramide-1 (C26) + mannose-1D-myo-inositol 1-phosphate in the cytoplasm. IPS phospholipase C, encoded by ISC1 [YER019W].
- H2O + mannosylinositol phosphorylceramide B' (C24) -> ceramide-2' (C24) + mannose-1D-myo-inositol 1-phosphate in the cytoplasm. IPS phospholipase C, encoded by ISC1 [YER019W].
- H2O + mannosylinositol phosphorylceramide B' (C26) -> ceramide-2' (C26) + mannose-1D-myo-inositol 1-phosphate in the cytoplasm. IPS phospholipase C, encoded by ISC1 [YER019W].
- H2O + mannosylinositol phosphorylceramide B (C24) -> ceramide-2 (C24) + mannose-1D-myo-inositol 1-phosphate in the cytoplasm. IPS phospholipase C, encoded by ISC1 [YER019W].
- ceramide-2 (C24) + H+ + NADPH + oxygen -> ceramide-3 (C24) + H2O + NADP(+) in the cytoplasm. ceramide-3 synthase (24C), encoded by SCS7 [YMR272C].
- ceramide-3 (C24) + H+ + NADPH + oxygen -> ceramide-4 (C24) + H2O + NADP(+) in the cytoplasm. ceramide-4 synthase (24C), encoded by SCS7 [YMR272C].
- ceramide-2 (C24) + H2O -> lignoceric acid + phytosphingosine in the cytoplasm. dihydroceramidase, encoded by YDC1 [YPL087W]. model.S(611,299) curated (PR #222)
- phytosphingosine + tetracosanoyl-CoA -> ceramide-2 (C24) + coenzyme A + H+ in the cytoplasm. ceramide-2 synthase (24C), encoded by LAC1 [YKL008C] and LAG1 [YHL003C] and LIP1 [YMR298W].
- hexacosanoyl-CoA + phytosphingosine -> ceramide-2 (C26) + coenzyme A + H+ in the cytoplasm. ceramide-2 synthase (26C), encoded by LAC1 [YKL008C] and LAG1 [YHL003C] and LIP1 [YMR298W]. MetaNetX ID curated (PR #220) | alternative MetaNetX ID MNXR110323 (PR #220)
- ceramide-2 (C26) + H+ + NADPH + oxygen -> ceramide-3 (C26) + H2O + NADP(+) in the cytoplasm. ceramide-3 synthase (26C), encoded by SCS7 [YMR272C].
- ceramide-3 (C26) + H+ + NADPH + oxygen -> ceramide-4 (C26) + H2O + NADP(+) in the cytoplasm. ceramide-4 synthase (26C), encoded by SCS7 [YMR272C].
- ceramide-2 (C26) + H2O -> cerotic acid + phytosphingosine in the cytoplasm. dihydroceramidase, encoded by YDC1 [YPL087W]. model.S(611,300) curated (PR #222)
- ATP + phytosphingosine -> ADP + H+ + phytosphingosine 1-phosphate in the cytoplasm. sphingolipid long chain base kinase (phytosphingosine), encoded by LCB5 [YLR260W] or LCB4 [YOR171C].
- H2O + mannosylinositol phosphorylceramide B (C26) -> ceramide-2 (C26) + mannose-1D-myo-inositol 1-phosphate in the cytoplasm. IPS phospholipase C, encoded by ISC1 [YER019W].
- H2O + mannosylinositol phosphorylceramide C (C24) -> ceramide-3 (C24) + mannose-1D-myo-inositol 1-phosphate in the cytoplasm. IPS phospholipase C, encoded by ISC1 [YER019W].
- H2O + mannosylinositol phosphorylceramide C (C26) -> ceramide-3 (C26) + mannose-1D-myo-inositol 1-phosphate in the cytoplasm. IPS phospholipase C, encoded by ISC1 [YER019W].
- H2O + mannosylinositol phosphorylceramide D (C24) -> ceramide-4 (C24) + mannose-1D-myo-inositol 1-phosphate in the cytoplasm. IPS phospholipase C, encoded by ISC1 [YER019W].
- H2O + mannosylinositol phosphorylceramide D (C26) -> ceramide-4 (C26) + mannose-1D-myo-inositol 1-phosphate in the cytoplasm. IPS phospholipase C, encoded by ISC1 [YER019W].
- H2O + inositol phosphomannosylinositol phosphoceramide A (C24) -> ceramide-1 (C24) + mannose-(1D-myo-inositol 1-phosphate)2 in the cytoplasm. IPS phospholipase C, encoded by ISC1 [YER019W].
- H2O + inositol phosphomannosylinositol phosphoceramide A (C26) -> ceramide-1 (C26) + mannose-(1D-myo-inositol 1-phosphate)2 in the cytoplasm. IPS phospholipase C, encoded by ISC1 [YER019W].
- H2O + inositol phosphomannosylinositol phosphoceramide B' (C24) -> ceramide-2' (C24) + mannose-(1D-myo-inositol 1-phosphate)2 in the cytoplasm. IPS phospholipase C, encoded by ISC1 [YER019W].
- H2O + inositol phosphomannosylinositol phosphoceramide B' (C26) -> ceramide-2' (C26) + mannose-(1D-myo-inositol 1-phosphate)2 in the cytoplasm. IPS phospholipase C, encoded by ISC1 [YER019W].
- H2O + inositol phosphomannosylinositol phosphoceramide B (C24) -> ceramide-2 (C24) + mannose-(1D-myo-inositol 1-phosphate)2 in the cytoplasm. IPS phospholipase C, encoded by ISC1 [YER019W].
- H2O + inositol phosphomannosylinositol phosphoceramide B (C26) -> ceramide-2 (C26) + mannose-(1D-myo-inositol 1-phosphate)2 in the cytoplasm. IPS phospholipase C, encoded by ISC1 [YER019W].
- H2O + inositol phosphomannosylinositol phosphoceramide C (C24) -> ceramide-3 (C24) + mannose-(1D-myo-inositol 1-phosphate)2 in the cytoplasm. IPS phospholipase C, encoded by ISC1 [YER019W].
- H2O + inositol phosphomannosylinositol phosphoceramide C (C26) -> ceramide-3 (C26) + mannose-(1D-myo-inositol 1-phosphate)2 in the cytoplasm. IPS phospholipase C, encoded by ISC1 [YER019W].
- H2O + inositol phosphomannosylinositol phosphoceramide D (C24) -> ceramide-4 (C24) + mannose-(1D-myo-inositol 1-phosphate)2 in the cytoplasm. IPS phospholipase C, encoded by ISC1 [YER019W].
- H2O + inositol phosphomannosylinositol phosphoceramide D (C26) -> ceramide-4 (C26) + mannose-(1D-myo-inositol 1-phosphate)2 in the cytoplasm. IPS phospholipase C, encoded by ISC1 [YER019W].
- H2O + inositol-P-ceramide A (C24) -> 1D-myo-inositol 3-phosphate + ceramide-1 (C24) + 2 H+ in the cytoplasm. IPS phospholipase C, encoded by ISC1 [YER019W]. model.S(606,481) curated (PR #222)
- H2O + inositol-P-ceramide A (C26) -> 1D-myo-inositol 3-phosphate + ceramide-1 (C26) + 2 H+ in the cytoplasm. IPS phospholipase C, encoded by ISC1 [YER019W]. model.S(606,482) curated (PR #222)
- H2O + inositol-P-ceramide B' (C24) -> 1D-myo-inositol 3-phosphate + ceramide-2' (C24) + 2 H+ in the cytoplasm. IPS phospholipase C, encoded by ISC1 [YER019W]. model.S(606,483) curated (PR #222)
- H2O + inositol-P-ceramide B' (C26) -> 1D-myo-inositol 3-phosphate + ceramide-2' (C26) + 2 H+ in the cytoplasm. IPS phospholipase C, encoded by ISC1 [YER019W]. model.S(606,484) curated (PR #222)
- H2O + inositol-P-ceramide B (C24) -> 1D-myo-inositol 3-phosphate + ceramide-2 (C24) + 2 H+ in the cytoplasm. IPS phospholipase C, encoded by ISC1 [YER019W]. model.S(606,485) curated (PR #222)
- H2O + inositol-P-ceramide B (C26) -> 1D-myo-inositol 3-phosphate + ceramide-2 (C26) + 2 H+ in the cytoplasm. IPS phospholipase C, encoded by ISC1 [YER019W]. model.S(606,486) curated (PR #222)
- H2O + inositol-P-ceramide C (C24) -> 1D-myo-inositol 3-phosphate + ceramide-3 (C24) + 2 H+ in the cytoplasm. IPS phospholipase C, encoded by ISC1 [YER019W]. model.S(606,487) curated (PR #222)
- H2O + inositol-P-ceramide C (C26) -> 1D-myo-inositol 3-phosphate + ceramide-3 (C26) + 2 H+ in the cytoplasm. IPS phospholipase C, encoded by ISC1 [YER019W]. model.S(606,488) curated (PR #222)
- H2O + inositol-P-ceramide D (C24) -> 1D-myo-inositol 3-phosphate + ceramide-4 (C24) + 2 H+ in the cytoplasm. IPS phospholipase C, encoded by ISC1 [YER019W]. model.S(606,489) curated (PR #222)
- H2O + inositol-P-ceramide D (C26) -> 1D-myo-inositol 3-phosphate + ceramide-4 (C26) + 2 H+ in the cytoplasm. IPS phospholipase C, encoded by ISC1 [YER019W]. model.S(606,490) curated (PR #222)
- H2O + mannosylinositol phosphorylceramide A (C24) -> ceramide-1 (C24) + mannose-1D-myo-inositol 1-phosphate in the cytoplasm. IPS phospholipase C, encoded by ISC1 [YER019W].
- H2O + mannosylinositol phosphorylceramide A (C26) -> ceramide-1 (C26) + mannose-1D-myo-inositol 1-phosphate in the cytoplasm. IPS phospholipase C, encoded by ISC1 [YER019W].
- H2O + mannosylinositol phosphorylceramide B' (C24) -> ceramide-2' (C24) + mannose-1D-myo-inositol 1-phosphate in the cytoplasm. IPS phospholipase C, encoded by ISC1 [YER019W].
- H2O + mannosylinositol phosphorylceramide B' (C26) -> ceramide-2' (C26) + mannose-1D-myo-inositol 1-phosphate in the cytoplasm. IPS phospholipase C, encoded by ISC1 [YER019W].
- H2O + mannosylinositol phosphorylceramide B (C24) -> ceramide-2 (C24) + mannose-1D-myo-inositol 1-phosphate in the cytoplasm. IPS phospholipase C, encoded by ISC1 [YER019W].
- H2O + mannosylinositol phosphorylceramide B (C26) -> ceramide-2 (C26) + mannose-1D-myo-inositol 1-phosphate in the cytoplasm. IPS phospholipase C, encoded by ISC1 [YER019W].
- H2O + mannosylinositol phosphorylceramide C (C24) -> ceramide-3 (C24) + mannose-1D-myo-inositol 1-phosphate in the cytoplasm. IPS phospholipase C, encoded by ISC1 [YER019W].
- H2O + mannosylinositol phosphorylceramide C (C26) -> ceramide-3 (C26) + mannose-1D-myo-inositol 1-phosphate in the cytoplasm. IPS phospholipase C, encoded by ISC1 [YER019W].
- H2O + mannosylinositol phosphorylceramide D (C24) -> ceramide-4 (C24) + mannose-1D-myo-inositol 1-phosphate in the cytoplasm. IPS phospholipase C, encoded by ISC1 [YER019W].
- H2O + mannosylinositol phosphorylceramide D (C26) -> ceramide-4 (C26) + mannose-1D-myo-inositol 1-phosphate in the cytoplasm. IPS phospholipase C, encoded by ISC1 [YER019W].
- H2O + inositol phosphomannosylinositol phosphoceramide A (C24) -> ceramide-1 (C24) + mannose-(1D-myo-inositol 1-phosphate)2 in the cytoplasm. IPS phospholipase C, encoded by ISC1 [YER019W].
- H2O + inositol phosphomannosylinositol phosphoceramide A (C26) -> ceramide-1 (C26) + mannose-(1D-myo-inositol 1-phosphate)2 in the cytoplasm. IPS phospholipase C, encoded by ISC1 [YER019W].
- H2O + inositol phosphomannosylinositol phosphoceramide B' (C24) -> ceramide-2' (C24) + mannose-(1D-myo-inositol 1-phosphate)2 in the cytoplasm. IPS phospholipase C, encoded by ISC1 [YER019W].
- H2O + inositol phosphomannosylinositol phosphoceramide B' (C26) -> ceramide-2' (C26) + mannose-(1D-myo-inositol 1-phosphate)2 in the cytoplasm. IPS phospholipase C, encoded by ISC1 [YER019W].
- H2O + inositol phosphomannosylinositol phosphoceramide B (C24) -> ceramide-2 (C24) + mannose-(1D-myo-inositol 1-phosphate)2 in the cytoplasm. IPS phospholipase C, encoded by ISC1 [YER019W].
- H2O + inositol phosphomannosylinositol phosphoceramide B (C26) -> ceramide-2 (C26) + mannose-(1D-myo-inositol 1-phosphate)2 in the cytoplasm. IPS phospholipase C, encoded by ISC1 [YER019W].
- H2O + inositol phosphomannosylinositol phosphoceramide C (C24) -> ceramide-3 (C24) + mannose-(1D-myo-inositol 1-phosphate)2 in the cytoplasm. IPS phospholipase C, encoded by ISC1 [YER019W].
- H2O + inositol phosphomannosylinositol phosphoceramide C (C26) -> ceramide-3 (C26) + mannose-(1D-myo-inositol 1-phosphate)2 in the cytoplasm. IPS phospholipase C, encoded by ISC1 [YER019W].
- H2O + inositol phosphomannosylinositol phosphoceramide D (C24) -> ceramide-4 (C24) + mannose-(1D-myo-inositol 1-phosphate)2 in the cytoplasm. IPS phospholipase C, encoded by ISC1 [YER019W].
- H2O + inositol phosphomannosylinositol phosphoceramide D (C26) -> ceramide-4 (C26) + mannose-(1D-myo-inositol 1-phosphate)2 in the cytoplasm. IPS phospholipase C, encoded by ISC1 [YER019W].
- H2O + inositol-P-ceramide A (C24) -> 1D-myo-inositol 1-phosphate + ceramide-1 (C24) + 2 H+ in the cytoplasm. IPS phospholipase C, encoded by ISC1 [YER019W]. model.S(602,511) curated (PR #222)
- H2O + inositol-P-ceramide A (C26) -> 1D-myo-inositol 1-phosphate + ceramide-1 (C26) + 2 H+ in the cytoplasm. IPS phospholipase C, encoded by ISC1 [YER019W]. model.S(602,512) curated (PR #222)
- H2O + inositol-P-ceramide B' (C24) -> 1D-myo-inositol 1-phosphate + ceramide-2' (C24) + 2 H+ in the cytoplasm. IPS phospholipase C, encoded by ISC1 [YER019W]. model.S(602,513) curated (PR #222)
- H2O + inositol-P-ceramide B' (C26) -> 1D-myo-inositol 1-phosphate + ceramide-2' (C26) + 2 H+ in the cytoplasm. IPS phospholipase C, encoded by ISC1 [YER019W]. model.S(602,514) curated (PR #222)
- H2O + inositol-P-ceramide B (C24) -> 1D-myo-inositol 1-phosphate + ceramide-2 (C24) + 2 H+ in the cytoplasm. IPS phospholipase C, encoded by ISC1 [YER019W]. model.S(602,515) curated (PR #222)
- H2O + inositol-P-ceramide B (C26) -> 1D-myo-inositol 1-phosphate + ceramide-2 (C26) + 2 H+ in the cytoplasm. IPS phospholipase C, encoded by ISC1 [YER019W]. model.S(602,516) curated (PR #222)
- H2O + inositol-P-ceramide C (C24) -> 1D-myo-inositol 1-phosphate + ceramide-3 (C24) + 2 H+ in the cytoplasm. IPS phospholipase C, encoded by ISC1 [YER019W]. model.S(602,517) curated (PR #222)
- H2O + inositol-P-ceramide C (C26) -> 1D-myo-inositol 1-phosphate + ceramide-3 (C26) + 2 H+ in the cytoplasm. IPS phospholipase C, encoded by ISC1 [YER019W]. model.S(602,518) curated (PR #222)
- H2O + inositol-P-ceramide D (C24) -> 1D-myo-inositol 1-phosphate + ceramide-4 (C24) + 2 H+ in the cytoplasm. IPS phospholipase C, encoded by ISC1 [YER019W]. model.S(602,519) curated (PR #222)
- H2O + inositol-P-ceramide D (C26) -> 1D-myo-inositol 1-phosphate + ceramide-4 (C26) + 2 H+ in the cytoplasm. IPS phospholipase C, encoded by ISC1 [YER019W]. model.S(602,520) curated (PR #222)
- H2O + NAD + 2-Propynal <-> 2 H+ + NADH + Propynoate in the cytoplasm. 2-Propyn-1-al:NAD+ oxidoreductase, encoded by HFD1 [YMR110C]. added after new annotation (PR #142)
- H2O + NAD + 3alpha,7alpha-Dihydroxy-5beta-cholestan-26-al <-> 2 H+ + NADH + 3alpha,7alpha-Dihydroxy-5beta-cholestanate in the cytoplasm. 3alpha,7alpha-Dihydroxy-5beta-cholestan-26-al:NAD+ oxidoreductase, encoded by HFD1 [YMR110C]. added after new annotation (PR #142)

Genes: TSC10, SCS7, LAC1, LAG1, LIP1, YDC1, ISC1, LCB5, LCB4, HFD1